Lactobacillus sakei subsp. sakei LS25 (Tjmoutinho/Lactobacillus): Alanine, aspartate and glutamate metabolism
Organism: Latilactobacillus sakei subsp. sakei LS25
5 reactions and 5 genes.
The model file names no subsystems; reactions are grouped by the subsystem or pathway that their identifiers have in BiGG, VMH, KEGG or MetaCyc, so a group may be only a fragment of its pathway.

- H2O + N-Acetyl-L-aspartate <=> Acetate + L-Aspartate in the cytosol. N-Acetyl-L-aspartate amidohydrolase (EC 3.5.1.15), encoded by 1285582_._4_._peg_._1817.
- 2-Oxoglutarate + L-Aspartate <=> L-Glutamate + Oxaloacetate in the cytosol. L-Aspartate:2-oxoglutarate aminotransferase (EC 2.6.1.1), encoded by 1285582_._4_._peg_._417.
- ATP + NH3 + L-Glutamate => ADP + Phosphate + L-Glutamine + H+ in the cytosol. L-Glutamate:ammonia ligase (ADP-forming) (EC 6.3.1.2), encoded by 1285582_._4_._peg_._1362.
- H2O + 2 ATP + CO2 + NH3 <=> 2 ADP + Phosphate + 3 H+ + Carbamoylphosphate in the cytosol. Carbon-dioxide:ammonia ligase (ADP-forming,carbamate-phosphorylating) (EC 6.3.4.16, 6.3.4.16-), encoded by 1285582_._4_._peg_._1675.
- H2O + L-Asparagine => NH3 + L-Aspartate in the cytosol. L-Asparagine amidohydrolase (EC 3.5.1.1, 3.5.1.38), encoded by 1285582_._4_._peg_._389.